filtered-Reactions.tbl (DriesClose/Validation-PaRMMoSaHN): neolinustatin bioactivation
Organism: an organism or community that the file does not name
15 reactions and 2 genes.

reaction | equation | compartment | EC | gene rule | PMID
cellobiose glucohydrolase | H2O + CELB -> 2 beta-D-Glucose | cytosol | 3.2.1.21 | OCPOBL_15710 or OCPOBL_19785 | -
cellobiose glucohydrolase | H2O + CELB -> 2 D-Glucose | cytosol | 3.2.1.21 | OCPOBL_15710 or OCPOBL_19785 | -
beta-glucosidase (methyl-alpha-D-glucoside) | H2O + alpha-Methyl-D-glucoside <-> D-Glucose + Methanol | cytosol | 3.2.1.21 | OCPOBL_15710 or OCPOBL_19785 | -
beta-glucosidase | H2O + beta-Methylglucoside <-> D-Glucose + Methanol | cytosol | 3.2.1.21 | OCPOBL_15710 or OCPOBL_19785 | -
beta-D-Glucosyl-2-coumarinate glucohydrolase | H2O + beta-D-Glucosyl-2-coumarinate -> D-Glucose + 2-Coumarinate | cytosol | 3.2.1.21 | OCPOBL_15710 or OCPOBL_19785 | -
D-Glucoside glucohydrolase | H2O + D-Glucoside -> D-Glucose + ROH | cytosol | 3.2.1.21 | OCPOBL_15710 or OCPOBL_19785 | -
Cyanoglycoside glucohydrolase | H2O + Cyanoglycoside -> D-Glucose + Cyanohydrin | cytosol | 3.2.1.21 | OCPOBL_15710 or OCPOBL_19785 | -
cellobiose glucohydrolase | H2O + beta-Cellobiose -> 2 beta-D-Glucose | cytosol | 3.2.1.21 | OCPOBL_15710 or OCPOBL_19785 | -
cellobiose glucohydrolase | H2O + alpha-Cellobiose -> 2 ALPHA-D-GLUCOSE | cytosol | 3.2.1.21 | OCPOBL_15710 or OCPOBL_19785 | -
Cyanoglycoside glucohydrolase | H2O + Cyanoglycoside -> beta-D-Glucose + Cyanohydrin | cytosol | 3.2.1.21 | OCPOBL_15710 or OCPOBL_19785 | -
Cyanoglycoside glucohydrolase | H2O + Cyanoglycoside -> Cyanohydrin + ALPHA-D-GLUCOSE | cytosol | 3.2.1.21 | OCPOBL_15710 or OCPOBL_19785 | -
beta-D-Glucosyl-2-coumarinate glucohydrolase | H2O + beta-D-Glucosyl-2-coumarinate -> beta-D-Glucose + 2-Coumarinate | cytosol | 3.2.1.21 | OCPOBL_15710 or OCPOBL_19785 | -
beta-D-Glucosyl-2-coumarinate glucohydrolase | H2O + beta-D-Glucosyl-2-coumarinate -> 2-Coumarinate + ALPHA-D-GLUCOSE | cytosol | 3.2.1.21 | OCPOBL_15710 or OCPOBL_19785 | -
1,4-beta-D-Glucan glucohydrolase | H2O + Cellulose -> beta-D-Glucose | cytosol | 3.2.1.21 | OCPOBL_15710 or OCPOBL_19785 | -
Extracellular cellulose degradation | 499 H2O + Cellulose-e0 -> 500 D-Glucose | extracellular space | 3.2.1.21 | OCPOBL_15710 or OCPOBL_19785 | -

Genes: OCPOBL_15710, OCPOBL_19785